One subsystem of 2702.179 (emmamglass/Gardnerella_Pangenome), a genome-scale metabolic model of Gardnerella vaginalis: 5 reactions and 8 genes.
The model file names no subsystems; reactions are grouped by the subsystem or pathway that their identifiers have in BiGG, VMH, KEGG or MetaCyc, so a group may be only a fragment of its pathway.
The model names genes by KEGG entries, such as gva:HMPREF0424_1119. These are probably homologs, not this organism's own genes.

reaction | equation | compartment | EC | gene rule | PMID
4-epimerase | UDP-glucose <-> UDP-galactose | cytosol | 5.1.3.2 | gva:HMPREF0424_1119 | -
UDP-D-galactopyranose furanomutase | UDP-galactose <-> UDP-D-galacto-1,4-furanose | cytosol | 5.4.99.9 | lacy:A4V08_23345 or gva:HMPREF0424_1179 | -
Sucrose Alpha-Glucohydrolase | Sucrose + H2O <-> D-Fructose + ALPHA-D-GLUCOSE | cytosol | 3.2.1.10, 3.2.1.20, 3.2.1.26 | gwc:GWCH70_0704 or gva:HMPREF0424_1332 | -
Lactose galactohydrolase | beta-Lactose + H2O <-> beta D-Galactose + ALPHA-D-GLUCOSE | cytosol | 3.2.1.108 | nao:Y958_30200 or bbf:BBB_0459 | -
Galactan Galactohydrolase | H2O -> beta D-Galactose | cytosol | 3.2.1.145, 3.2.1.23 | arh:AHiyo8_44430 or nao:Y958_30200 or bbf:BBB_0459 | -

Genes: gva:HMPREF0424_1119, gwc:GWCH70_0704, gva:HMPREF0424_1332, arh:AHiyo8_44430, nao:Y958_30200, bbf:BBB_0459, lacy:A4V08_23345, gva:HMPREF0424_1179

Subsystem: Galactose metabolism